Pyrimidine catabolism in Salmonella enterica subsp enterica serovar Enteritidis str 648903 1 6
Subsystem of AGORA2 Salmonella enterica subsp enterica serovar Enteritidis str 648903 1 6, a genome-scale metabolic model of Salmonella enterica subsp enterica serovar Enteritidis str 648903 1 6, version 2.01. It holds 16 reactions and 21 genes.

reaction | equation | compartment | EC | gene rule | PMID
2DOHMC5DPT: ATP:2-deoxy-5-hydroxymethylcytidine-5-diphosphate phosphotransferase | 2-Deoxy-5-hydroxymethylcytidine-5-diphosphate + ATP <=> 2-Deoxy-5-hydroxymethylcytidine-5-triphosphate + ADP | cytosol | - | WP_000963846.1 | -
CSND: Cytosine Deaminase | cytosine + H2O + H+ => Ammonium + uracil | cytosol | 3.5.4.1 | WP_001180689.1 or SEEE0316_RS37065 | -
PYNP2r: Pyrimidine-Nucleoside Phosphorylase (Uracil) | phosphate + Uridine <=> alpha-D-Ribose 1-phosphate + uracil | cytosol | 2.4.2.2, 2.4.2.3 | WP_000045169.1 or SEEE0316_RS39610 | -
DCTPAH: dCTP aminohydrolase (dUMP-forming) | dCTP + 2 H2O => dUMP + Ammonium + Diphosphate | cytosol | - | WP_000553526.1 or SEEE0316_RS31200 | -
NTD1: 5-Nucleotidase (dUMP) | dUMP + H2O => Deoxyuridine + phosphate | cytosol | 3.1.3.5, 3.1.3.89 | (SEEE0316_RS27915 or SEEE0316_RS45465 or SEEE0316_RS48265 or SEEE0316_RS34580) or SEEE0316_RS35065 | -
DHPM1: Dihydropyrimidinase (5, 6-Dihydrouracil) | 5,6-dihydrouracil + H2O => N-carbamoyl-beta-alaninate + H+ | cytosol | 3.5.2.2 | SEEE0316_RS37515 | -
DHPM2: Dihydropyrimidinase (Dihydrothymine) | 5,6-dihydrothymine + H2O => 3-Ureidoisobutyrate + H+ | cytosol | 3.5.2.2 | SEEE0316_RS37515 | -
DUTPDP: DUTP Diphosphatase | dUTP + H2O => dUMP + H+ + Diphosphate | cytosol | 3.6.1.-, 3.6.1.23, 3.6.1.9 | (WP_000976078.1 or SEEE0316_RS37895) or (WP_001281933.1 or WP_001520197.1 or SEEE0316_RS36450) | -
MCSNAH1r: 5-Methylcytosine aminohydrolase | 5-Methylcytosine + H2O + H+ => Ammonium + Thymine | cytosol | 3.5.4.1 | SEEE0316_RS37065 or WP_001180689.1 | -
TMDPP: Thymidine Phosphorylase | phosphate + Thymidine <=> 2-Deoxy-D-ribose 1-phosphate + Thymine | cytosol | 2.4.2.2, 2.4.2.4 | WP_000477838.1 or SEEE0316_RS34280 | -
NTD2: 5-Nucleotidase (UMP) | H2O + UMP => phosphate + Uridine | cytosol | 3.1.3.5 | SEEE0316_RS34580 or SEEE0316_RS45465 or SEEE0316_RS27915 or SEEE0316_RS48265 | -
NTD3: 5-Nucleotidase (dCMP) | dCMP + H2O => Deoxycytidine + phosphate | cytosol | 3.1.3.5, 3.1.3.89 | SEEE0316_RS34580 or SEEE0316_RS48265 or SEEE0316_RS45465 or SEEE0316_RS27915 | -
DCYTD: Deoxycytidine Deaminase | Deoxycytidine + H2O + H+ => Deoxyuridine + Ammonium | cytosol | 3.5.4.5 | (WP_000553526.1 or SEEE0316_RS31200) or SEEE0316_RS45700 | -
NTD4: 5-Nucleotidase (CMP) | CMP + H2O => Cytidine + phosphate | cytosol | 3.1.3.5, 3.1.3.91 | SEEE0316_RS34580 or SEEE0316_RS27915 or SEEE0316_RS45465 or SEEE0316_RS48265 | -
CYTD: Cytidine Deaminase | Cytidine + H2O + H+ => Ammonium + Uridine | cytosol | 3.5.4.5 | (SEEE0316_RS31200 or WP_000553526.1) or SEEE0316_RS45700 | -
NTD5: 5-Nucleotidase (dTMP) | dTMP + H2O => phosphate + Thymidine | cytosol | 3.1.3.35, 3.1.3.5, 3.1.3.89 | SEEE0316_RS45465 or SEEE0316_RS27915 or SEEE0316_RS48265 or SEEE0316_RS34580 | -